Purine and Pyrimidine Biosynthesis in an organism or community that the file does not name
Subsystem of SRR9220400.asm1 (Gibbons-Lab/2021_microbiome_course_data), a genome-scale metabolic model of an organism or community that the file does not name. It holds 31 reactions and 36 genes.
The model file names no subsystems; reactions are grouped by the subsystem or pathway that their identifiers have in BiGG, VMH, KEGG or MetaCyc, so a group may be only a fragment of its pathway.

reaction | equation | compartment | EC | gene rule | PMID
Phosphoribosylaminoimidazole carboxylase (mutase rxn) | 5-amino-1-(5-phospho-D-ribosyl)imidazole-4-carboxylate ⇌ 5-phosphoribosyl-5-carboxyaminoimidazole | cytosol | 5.4.99.18 | k141_109_12 | -
Aminoimidazole riboside kinase | Aminoimidazole-riboside + ATP → ADP + 5-amino-1-(5-phospho-D-ribosyl)imidazole + 3 H+ | cytosol | - | k141_115_127 | -
Phosphoribosylaminoimidazole carboxylase | 5-amino-1-(5-phospho-D-ribosyl)imidazole + ATP + Bicarbonate → 5-phosphoribosyl-5-carboxyaminoimidazole + ADP + H+ + Phosphate | cytosol | 6.3.4.18 | k141_109_11 | -
Aspartate carbamoyltransferase | L-Aspartate + Carbamoyl phosphate → N-Carbamoyl-L-aspartate + H+ + Phosphate | cytosol | 2.1.3.2 | k141_139_199 or k141_27_28 or (k141_27_28 and k141_27_29) | -
Dihydroorotase | (S)-Dihydroorotate + H2O ⇌ N-Carbamoyl-L-aspartate + H+ | cytosol | 3.5.2.3 | k141_109_1 or k141_124_24 or k141_139_79 or k141_27_28 | -
CTP synthase (glutamine) | ATP + L-Glutamine + H2O + UTP → ADP + CTP + L-Glutamate + 2 H+ + Phosphate | cytosol | 6.3.4.2 | k141_108_219 | -
Dihydoorotic acid dehydrogenase (quinone8) | (S)-Dihydroorotate + Ubiquinone-8 → Orotate + Ubiquinol-8 | cytosol | - | k141_124_122 | -
Orotate phosphoribosyltransferase | Orotidine 5'-phosphate + Diphosphate ⇌ Orotate + 5-Phospho-alpha-D-ribose 1-diphosphate | cytosol | 2.4.2.10 | k141_75_15 | -
Glutamine phosphoribosyldiphosphate amidotransferase | L-Glutamine + H2O + 5-Phospho-alpha-D-ribose 1-diphosphate → L-Glutamate + Diphosphate + 5-Phospho-beta-D-ribosylamine | cytosol | 2.4.2.14 | k141_115_163 | -
Phosphoribosylglycinamide synthase | ATP + Glycine + 5-Phospho-beta-D-ribosylamine ⇌ ADP + N1-(5-Phospho-D-ribosyl)glycinamide + H+ + Phosphate | cytosol | 6.3.4.13 | k141_176_2 | -
Phosphoribosylglycinamide formyltransferase | 10-Formyltetrahydrofolate + N1-(5-Phospho-D-ribosyl)glycinamide ⇌ N2-Formyl-N1-(5-phospho-D-ribosyl)glycinamide + H+ + 5,6,7,8-Tetrahydrofolate | cytosol | 2.1.2.2 | k141_115_8 or k141_130_239 or k141_176_2 | -
Phosphoribosylformylglycinamidine synthase | ATP + N2-Formyl-N1-(5-phospho-D-ribosyl)glycinamide + L-Glutamine + H2O → ADP + 2-(Formamido)-N1-(5-phospho-D-ribosyl)acetamidine + L-Glutamate + 2 H+ + Phosphate | cytosol | 6.3.5.3 | k141_0_109 | -
Phosphoribosylaminoimidazole synthase | ATP + 2-(Formamido)-N1-(5-phospho-D-ribosyl)acetamidine → ADP + 5-amino-1-(5-phospho-D-ribosyl)imidazole + H+ + Phosphate | cytosol | 6.3.3.1 | k141_115_9 or k141_176_2 | -
Phosphoribosylaminoimidazolecarboxamide formyltransferase | 10-Formyltetrahydrofolate + 5-Amino-1-(5-Phospho-D-ribosyl)imidazole-4-carboxamide ⇌ 5-Formamido-1-(5-phospho-D-ribosyl)imidazole-4-carboxamide + 5,6,7,8-Tetrahydrofolate | cytosol | 2.1.2.3 | k141_176_1 | -
IMP cyclohydrolase | H2O + IMP ⇌ 5-Formamido-1-(5-phospho-D-ribosyl)imidazole-4-carboxamide | cytosol | 2.1.2.3, 3.5.4.10 | k141_176_1 | -
GAR transformylase-T | ATP + Formate + N1-(5-Phospho-D-ribosyl)glycinamide → ADP + N2-Formyl-N1-(5-phospho-D-ribosyl)glycinamide + H+ + Phosphate | cytosol | 2.1.2.- | k141_115_8 or k141_130_239 | -
Dihydroorotic acid (menaquinone-8) | (S)-Dihydroorotate + Menaquinone 8 → Menaquinol 8 + Orotate | cytosol | - | k141_124_122 | -
Dihydoorotic acid dehydrogenase  irreversible | (S)-Dihydroorotate + O2 → Hydrogen peroxide + Orotate | cytosol | 1.3.99.11 | k141_103_80 or k141_124_122 | -
Orotidine-5'-phosphate decarboxylase | H+ + Orotidine 5'-phosphate → CO2 + UMP | cytosol | 4.1.1.23 | k141_26_29 or k141_75_15 | -
Phosphoribosylaminoimidazolesuccinocarboxamide synthase | 5-amino-1-(5-phospho-D-ribosyl)imidazole-4-carboxylate + L-Aspartate + ATP → (S)-2-[5-Amino-1-(5-phospho-D-ribosyl)imidazole-4-carboxamido]succinate + ADP + H+ + Phosphate | cytosol | 6.3.2.6 | k141_115_32 | -
Adenylosuccinate lyase | (S)-2-[5-Amino-1-(5-phospho-D-ribosyl)imidazole-4-carboxamido]succinate ⇌ 5-Amino-1-(5-Phospho-D-ribosyl)imidazole-4-carboxamide + Fumarate | cytosol | 4.3.2.2 | k141_28_9 | -
Adenylsuccinate lyase | N6-(1,2-Dicarboxyethyl)-AMP ⇌ AMP + Fumarate | cytosol | 4.3.2.2 | k141_28_9 | -
Fumarate dependent DHORD | (S)-Dihydroorotate + Fumarate → Orotate + Succinate | cytosol | 1.3.98.1 | k141_124_122 | -
Pseudouridine kinase | ATP + Pseudouridine → ADP + H+ + Pseudouridine 5 phosphate | cytosol | - | k141_103_99 | -
YUMP synthetase | Alpha-D-Ribose 5-phosphate + Uracil ⇌ H2O + Pseudouridine 5 phosphate | cytosol | - | k141_103_98 or k141_139_224 or k141_177_151 or (k141_103_117 and k141_139_3 and k141_26_15) | -
Adenylosuccinate synthase | L-Aspartate + GTP + IMP → N6-(1,2-Dicarboxyethyl)-AMP + GDP + 2 H+ + Phosphate | cytosol | 6.3.4.4 | k141_132_29 | -
Guanylate kinase  GMPdATP | DATP + GMP ⇌ DADP + GDP | cytosol | 2.7.4.8 | k141_75_9 | -
GMP reductase | GMP + 2 H+ + NADPH → IMP + NADP+ + Ammonium | cytosol | 1.7.1.7 | k141_139_268 | -
IMP dehydrogenase | H2O + IMP + NAD+ → H+ + NADH + Xanthosine 5'-phosphate | cytosol | 1.1.1.205 | k141_0_56 or k141_184_35 | -
GMP synthase | ATP + Ammonium + Xanthosine 5'-phosphate → AMP + GMP + 2 H+ + Diphosphate | cytosol | 6.3.5.2 | k141_0_55 | -
GMP synthase | ATP + L-Glutamine + H2O + Xanthosine 5'-phosphate → AMP + L-Glutamate + GMP + 2 H+ + Diphosphate | cytosol | 6.3.5.2 | k141_0_55 | -